# 1-Acyl-sn-glycero-3-phosphoglycerol (N-C12:0) metabolism (SMP0680247)

Organism: Buchnera aphidicola
Category: Metabolite Pathway / Metabolic
Propagated by homology from SMP0653493

## Summary
The metabolism of 1-Acyl-sn-glycero-3-phosphoethanolamine compounds represents a tightly coordinated sequence of biosynthetic and degradative processes that connect lipid metabolism with central carbon pathways such as glycolysis. The pathway typically begins with the formation of glycerol 3-phosphate, generated through the NADPH-dependent reduction of dihydroxyacetone phosphate (DHAP) by glycerol-3-phosphate dehydrogenase, linking the lipid pathway to glycolytic intermediates. This glycerol 3-phosphate then serves as a foundational scaffold for phospholipid biosynthesis. In the first acylation step, glycerol-3-phosphate acyltransferase transfers an acyl group from a corresponding acyl-CoA (such as lauroyl-, myristoyl-, or palmitoyl-CoA) to the sn-1 position, producing a lysophosphatidic acid (LysoPA) species. A second acyl chain, typically unsaturated, is added at the sn-2 position by 1-acylglycerol-3-phosphate O-acyltransferase, forming a fully acylated phosphatidic acid (PA). This PA is then activated by CDP-diglyceride synthetase using cytidine triphosphate (CTP) to yield CDP-diacylglycerol (CDP-DG), a key intermediate in the biosynthesis of phospholipids. Through the action of phosphatidylserine synthase, L-serine is incorporated to form phosphatidylserine (PS), which is subsequently decarboxylated by phosphatidylserine decarboxylase to produce phosphatidylethanolamine (PE). This PE can then undergo N-acylation of its ethanolamine headgroup, catalyzed by phospholipase A1, which transfers an additional acyl group (often saturated) from an acyl-CoA to form 1-Acyl-sn-glycero-3-phosphoethanolamine (N-acyl-PE). At this point, the N-acyl-PE molecule may function as a membrane-associated signaling or structural lipid. However, it can also be routed back into central metabolism. Glycerophosphoryl diester phosphodiesterase hydrolyzes the compound to yield 1-acyl-sn-glycerol 3-phosphate, ethanolamine, and a proton. The liberated ethanolamine is further catabolized by ethanolamine ammonia-lyase, which converts it into acetaldehyde and ammonia. Acetaldehyde is then oxidized by acetaldehyde dehydrogenase in the presence of NAD⁺ and Coenzyme A to form acetyl-CoA, a core metabolic intermediate that feeds directly into the TCA cycle or glycolysis via the acetyl-CoA.